One subsystem of AGORA2 Escherichia coli CUMT8, a genome-scale metabolic model of Escherichia coli CUMT8, version 2.01: 1150 reactions (part 5 of 6).

- D-Mannitol [periplasm] + Phosphoenolpyruvate [cytosol] -> D-Mannitol 1-phosphate [cytosol] + Pyruvate [cytosol]. mannitol transport via PEP:Pyr PTS, periplasmatic, no gene assigned.
- 3-(n-Morpholino)Propanesulfonic Acid [extracellular space] <-> 3-(n-Morpholino)Propanesulfonic Acid [periplasm]. 3-(n-Morpholino)Propanesulfonic Acid diffusion extracellular to periplasm, no gene assigned.
- ATP [cytosol] + H2O [cytosol] + 3-(n-Morpholino)Propanesulfonic Acid [periplasm] -> ADP [cytosol] + H+ [cytosol] + 3-(n-Morpholino)Propanesulfonic Acid [cytosol] + phosphate [cytosol]. MOPS transport via ABC system, periplasmatic, no gene assigned.
- Menaquinone 7 [cytosol] -> Menaquinone 7 [periplasm]. Menaquinone 7 secretion, periplasmatic, no gene assigned.
- Menaquinone 7 [extracellular space] <-> Menaquinone 7 [periplasm]. Menaquinone 7 diffusion extracellular to periplasm, no gene assigned.
- Morphine 3-Glucuronide [extracellular space] <-> Morphine 3-Glucuronide [periplasm]. Morphine 3-Glucuronide diffusion extracellular to periplasm, no gene assigned.
- H+ [periplasm] + Morphine 3-Glucuronide [periplasm] -> H+ [cytosol] + Morphine 3-Glucuronide [cytosol]. Glucuronate transport in via proton symport Morphine 3-Glucuronide, periplasmatic, no gene assigned.
- Morphine 6-Glucuronide [extracellular space] <-> Morphine 6-Glucuronide [periplasm]. Morphine 6-Glucuronide diffusion extracellular to periplasm, no gene assigned.
- H+ [periplasm] + Morphine 6-Glucuronide [periplasm] -> H+ [cytosol] + Morphine 6-Glucuronide [cytosol]. Glucuronate transport in via proton symport Morphine 6-Glucuronide, periplasmatic, no gene assigned.
- Morphine [cytosol] -> Morphine [periplasm]. beta-glucuronidase reaction product export Morphine, periplasmatic, no gene assigned.
- Morphine [extracellular space] <-> Morphine [periplasm]. Morphine diffusion extracellular to periplasm, no gene assigned.
- methanesulfonate [extracellular space] <-> methanesulfonate [periplasm]. methanesulfonate diffusion extracellular to periplasm, no gene assigned.
- ATP [cytosol] + H2O [cytosol] + methanesulfonate [periplasm] -> ADP [cytosol] + H+ [cytosol] + methanesulfonate [cytosol] + phosphate [cytosol]. methanesulfonate transport via ABC system (periplasm), periplasmatic, no gene assigned.
- 5-Methyltetrahydrofolate [cytosol] -> 5-Methyltetrahydrofolate [periplasm]. Transport of Thf, Extracellular , periplasmatic, no gene assigned.
- Metronidazole Beta-D-Glucuronide [extracellular space] <-> Metronidazole Beta-D-Glucuronide [periplasm]. Metronidazole Beta-D-Glucuronide diffusion extracellular to periplasm, no gene assigned.
- H+ [periplasm] + Metronidazole Beta-D-Glucuronide [periplasm] -> H+ [cytosol] + Metronidazole Beta-D-Glucuronide [cytosol]. Glucuronate transport in via proton symport Metronidazole Beta-D-Glucuronide, periplasmatic, no gene assigned.
- Metronidazole [cytosol] -> Metronidazole [periplasm]. beta-glucuronidase reaction product export Metronidazole, periplasmatic, no gene assigned.
- Metronidazole [extracellular space] <-> Metronidazole [periplasm]. Metronidazole diffusion extracellular to periplasm, no gene assigned.
- Sodium [extracellular space] <-> Sodium [periplasm]. Sodium diffusion extracellular to periplasm, no gene assigned.
- H+ [cytosol] + Nicotinate [cytosol] <-> H+ [periplasm] + Nicotinate [periplasm]. Nicotinic acid transport by proton symport reversible, periplasmatic, no gene assigned.
- Nicotinate [extracellular space] <-> Nicotinate [periplasm]. Nicotinate diffusion extracellular to periplasm, no gene assigned.
- H+ [periplasm] + Sodium [cytosol] <-> H+ [cytosol] + Sodium [periplasm]. Sodium Proton Antiporter (H:Na Is 1:1), periplasmatic, no gene assigned.
- H+ [cytosol] + Nicotinamide [cytosol] <-> H+ [periplasm] + Nicotinamide [periplasm]. Nicotinamide transport by proton symport reversible, periplasmatic, no gene assigned.
- Nicotinamide [extracellular space] <-> Nicotinamide [periplasm]. Nicotinamide diffusion extracellular to periplasm, no gene assigned.
- Nitrosochloramphenicol [extracellular space] <-> Nitrosochloramphenicol [periplasm]. Nitrosochloramphenicol diffusion extracellular to periplasm, no gene assigned.
- Ammonium [periplasm] <-> Ammonium [cytosol]. Transport of Ammonium ion, periplasmatic, no gene assigned.
- Ammonium [extracellular space] <-> Ammonium [periplasm]. Ammonium diffusion extracellular to periplasm, no gene assigned.
- NMN [extracellular space] <-> NMN [periplasm]. NMN diffusion extracellular to periplasm, no gene assigned.
- NMN [periplasm] -> NMN [cytosol]. NMN permease, periplasmatic, no gene assigned.
- Nitrite [extracellular space] <-> Nitrite [periplasm]. Nitrite diffusion extracellular to periplasm, no gene assigned.
- H+ [periplasm] + Nitrite [periplasm] -> H+ [cytosol] + Nitrite [cytosol]. nitrite transport in via proton symport, irreversible, periplasmatic, no gene assigned.
- Nitrite [cytosol] + Nitrate [periplasm] -> Nitrite [periplasm] + Nitrate [cytosol]. nitrate transport in via nitrite antiport, periplasmatic, no gene assigned.
- Nitrate [extracellular space] <-> Nitrate [periplasm]. Nitrate diffusion extracellular to periplasm, no gene assigned.
- ATP [cytosol] + H2O [cytosol] + Nitrate [periplasm] -> ADP [cytosol] + H+ [cytosol] + Nitrate [cytosol] + phosphate [cytosol]. nitrate transport via ABC system, periplasmatic (EC 3.6.3.26), no gene assigned.
- H+ [periplasm] + Nitrate [periplasm] -> H+ [cytosol] + Nitrate [cytosol]. nitrate transport in via proton symport, periplasmatic, no gene assigned.
- Nisoldipine (M5) Glucuronide [extracellular space] <-> Nisoldipine (M5) Glucuronide [periplasm]. Nisoldipine (M5) Glucuronide diffusion extracellular to periplasm, no gene assigned.
- H+ [periplasm] + Nisoldipine (M5) Glucuronide [periplasm] -> H+ [cytosol] + Nisoldipine (M5) Glucuronide [cytosol]. Glucuronate transport in via proton symport Nisoldipine (M5) Glucuronide, periplasmatic, no gene assigned.
- Nisoldipine (M5) [cytosol] -> Nisoldipine (M5) [periplasm]. beta-glucuronidase reaction product export Nisoldipine (M5), periplasmatic, no gene assigned.
- Nisoldipine (M5) [extracellular space] <-> Nisoldipine (M5) [periplasm]. Nisoldipine (M5) diffusion extracellular to periplasm, no gene assigned.
- Norverapamil Glucuronide [extracellular space] <-> Norverapamil Glucuronide [periplasm]. Norverapamil Glucuronide diffusion extracellular to periplasm, no gene assigned.
- H+ [periplasm] + Norverapamil Glucuronide [periplasm] -> H+ [cytosol] + Norverapamil Glucuronide [cytosol]. Glucuronate transport in via proton symport Norverapamil Glucuronide, periplasmatic, no gene assigned.
- Norverapamil [extracellular space] <-> Norverapamil [periplasm]. Norverapamil diffusion extracellular to periplasm, no gene assigned.
- Nitrazepam, Benzalin, Neozepam [extracellular space] <-> Nitrazepam, Benzalin, Neozepam [periplasm]. Nitrazepam, Benzalin, Neozepam diffusion extracellular to periplasm, no gene assigned.
- N-Hydroxylated Phenacetin Glucuronide [extracellular space] <-> N-Hydroxylated Phenacetin Glucuronide [periplasm]. N-Hydroxylated Phenacetin Glucuronide diffusion extracellular to periplasm, no gene assigned.
- N-Hydroxylated Phenacetin Glucuronide [periplasm] + H+ [periplasm] -> N-Hydroxylated Phenacetin Glucuronide [cytosol] + H+ [cytosol]. Glucuronate transport in via proton symport N-Hydroxylated Phenacetin Glucuronide, periplasmatic, no gene assigned.
- N-Hydroxylated Phenacetin [cytosol] -> N-Hydroxylated Phenacetin [periplasm]. beta-glucuronidase reaction product export N-Hydroxylated Phenacetin, periplasmatic, no gene assigned.
- N-Hydroxylated Phenacetin [extracellular space] <-> N-Hydroxylated Phenacetin [periplasm]. N-Hydroxylated Phenacetin diffusion extracellular to periplasm, no gene assigned.
- O2 [periplasm] -> O2 [cytosol]. O2 transport in via diffusion, periplasmatic, no gene assigned.
- O2 [extracellular space] <-> O2 [periplasm]. O2 diffusion extracellular to periplasm, no gene assigned.
- octadecanoate (n-C18:0) [extracellular space] <-> octadecanoate (n-C18:0) [periplasm]. octadecanoate (n-C18:0) diffusion extracellular to periplasm, no gene assigned.
- H+ [periplasm] + octadecanoate (n-C18:0) [periplasm] -> H+ [cytosol] + octadecanoate (n-C18:0) [cytosol]. Octadecanoate transport via proton symport, periplasmatic, no gene assigned.
- O-Desmethylepigalantamine Glucuronide [extracellular space] <-> O-Desmethylepigalantamine Glucuronide [periplasm]. O-Desmethylepigalantamine Glucuronide diffusion extracellular to periplasm, no gene assigned.
- H+ [periplasm] + O-Desmethylepigalantamine Glucuronide [periplasm] -> H+ [cytosol] + O-Desmethylepigalantamine Glucuronide [cytosol]. Glucuronate transport in via proton symport O-Desmethylepigalantamine Glucuronide, periplasmatic, no gene assigned.
- O-Desmethylepigalantamine [cytosol] -> O-Desmethylepigalantamine [periplasm]. beta-glucuronidase reaction product export O-Desmethylepigalantamine, periplasmatic, no gene assigned.
- O-Desmethylepigalantamine [extracellular space] <-> O-Desmethylepigalantamine [periplasm]. O-Desmethylepigalantamine diffusion extracellular to periplasm, no gene assigned.
- O-Desmethylgalantamine Glucuronide [extracellular space] <-> O-Desmethylgalantamine Glucuronide [periplasm]. O-Desmethylgalantamine Glucuronide diffusion extracellular to periplasm, no gene assigned.
- H+ [periplasm] + O-Desmethylgalantamine Glucuronide [periplasm] -> H+ [cytosol] + O-Desmethylgalantamine Glucuronide [cytosol]. Glucuronate transport in via proton symport O-Desmethylgalantamine Glucuronide, periplasmatic, no gene assigned.
- O-Desmethylgalantamine [cytosol] -> O-Desmethylgalantamine [periplasm]. beta-glucuronidase reaction product export O-Desmethylgalantamine, periplasmatic, no gene assigned.
- O-Desmethylgalantamine [extracellular space] <-> O-Desmethylgalantamine [periplasm]. O-Desmethylgalantamine diffusion extracellular to periplasm, no gene assigned.
- Etravarine Monohydroxylated Glucuronide (M7) [extracellular space] <-> Etravarine Monohydroxylated Glucuronide (M7) [periplasm]. Etravarine Monohydroxylated Glucuronide (M7) diffusion extracellular to periplasm, no gene assigned.
- H+ [periplasm] + Etravarine Monohydroxylated Glucuronide (M7) [periplasm] -> H+ [cytosol] + Etravarine Monohydroxylated Glucuronide (M7) [cytosol]. Glucuronate transport in via proton symport Etravarine Monohydroxylated Glucuronide (M7), periplasmatic, no gene assigned.
- Etravarine Monohydroxylated (M1, M2, M3) [cytosol] -> Etravarine Monohydroxylated (M1, M2, M3) [periplasm]. beta-glucuronidase reaction product export Etravarine Monohydroxylated (M1  M2  M3), periplasmatic, no gene assigned.
- Etravarine Monohydroxylated (M1, M2, M3) [extracellular space] <-> Etravarine Monohydroxylated (M1, M2, M3) [periplasm]. Etravarine Monohydroxylated (M1, M2, M3) diffusion extracellular to periplasm, no gene assigned.
- Phenobarbital O-Glucuronide [extracellular space] <-> Phenobarbital O-Glucuronide [periplasm]. Phenobarbital O-Glucuronide diffusion extracellular to periplasm, no gene assigned.
- H+ [periplasm] + Phenobarbital O-Glucuronide [periplasm] -> H+ [cytosol] + Phenobarbital O-Glucuronide [cytosol]. Glucuronate transport in via proton symport Phenobarbital O-Glucuronide, periplasmatic, no gene assigned.
- P-Hydroxyphenobarbital [cytosol] -> P-Hydroxyphenobarbital [periplasm]. beta-glucuronidase reaction product export P-Hydroxyphenobarbital, periplasmatic, no gene assigned.
- P-Hydroxyphenobarbital [extracellular space] <-> P-Hydroxyphenobarbital [periplasm]. P-Hydroxyphenobarbital diffusion extracellular to periplasm, no gene assigned.
- oxalate(2-) [cytosol] -> oxalate(2-) [periplasm]. Oxalate secretion by diffusion, periplasmatic, no gene assigned.
- oxalate(2-) [extracellular space] <-> oxalate(2-) [periplasm]. oxalate(2-) diffusion extracellular to periplasm, no gene assigned.
- phenylacetate [extracellular space] <-> phenylacetate [periplasm]. phenylacetate diffusion extracellular to periplasm, no gene assigned.
- H+ [periplasm] + phenylacetate [periplasm] <-> H+ [cytosol] + phenylacetate [cytosol]. phenylacetate transport in via proton symporter, periplasmatic, no gene assigned.
- Lead [extracellular space] <-> Lead [periplasm]. Lead diffusion extracellular to periplasm, no gene assigned.
- ATP [cytosol] + H2O [cytosol] + Lead [cytosol] -> ADP [cytosol] + H+ [cytosol] + Lead [periplasm] + phosphate [cytosol]. Lead (Pb+2) ABC transporter, periplasmatic, no gene assigned.
- p-Cresol [extracellular space] <-> p-Cresol [periplasm]. p-Cresol diffusion extracellular to periplasm, no gene assigned.
- H+ [periplasm] + p-Cresol [periplasm] <-> H+ [cytosol] + p-Cresol [cytosol]. p-cresol transport via proton symport, periplasmatic, no gene assigned.
- Protoheme [extracellular space] <-> Protoheme [periplasm]. Protoheme diffusion extracellular to periplasm, no gene assigned.
- ATP [cytosol] + H2O [cytosol] + Protoheme [periplasm] -> ADP [cytosol] + H+ [cytosol] + Protoheme [cytosol] + phosphate [cytosol]. Heme transport via ABC system, periplasmatic, no gene assigned.
- L-phenylalanine [extracellular space] <-> L-phenylalanine [periplasm]. L-phenylalanine diffusion extracellular to periplasm, no gene assigned.
- H+ [periplasm] + L-phenylalanine [periplasm] -> H+ [cytosol] + L-phenylalanine [cytosol]. L-phenylalanine transport via proton symport, periplasmatic, no gene assigned.
- L-phenylalanine [periplasm] <-> L-phenylalanine [cytosol]. Transport of L-Phenylalanine  via Diffusion, periplasmatic, no gene assigned.
- 3-(3-Hydroxyphenyl)Propionate Glucuronide [extracellular space] <-> 3-(3-Hydroxyphenyl)Propionate Glucuronide [periplasm]. 3-(3-Hydroxyphenyl)Propionate Glucuronide diffusion extracellular to periplasm, no gene assigned.
- H+ [periplasm] + 3-(3-Hydroxyphenyl)Propionate Glucuronide [periplasm] -> H+ [cytosol] + 3-(3-Hydroxyphenyl)Propionate Glucuronide [cytosol]. Glucuronate transport in via proton symport 3-(3-Hydroxyphenyl)Propionate Glucuronide, periplasmatic, no gene assigned.
- p-hydroxyphenylpropionic acid [cytosol] -> p-hydroxyphenylpropionic acid [periplasm]. beta-glucuronidase reaction product export 3-(3-hydroxyphenyl)propionate, periplasmatic, no gene assigned.
- p-hydroxyphenylpropionic acid [extracellular space] <-> p-hydroxyphenylpropionic acid [periplasm]. p-hydroxyphenylpropionic acid diffusion extracellular to periplasm, no gene assigned.
- Phenacetin Glucuronide [extracellular space] <-> Phenacetin Glucuronide [periplasm]. Phenacetin Glucuronide diffusion extracellular to periplasm, no gene assigned.
- H+ [periplasm] + Phenacetin Glucuronide [periplasm] -> H+ [cytosol] + Phenacetin Glucuronide [cytosol]. Glucuronate transport in via proton symport Phenacetin Glucuronide, periplasmatic, no gene assigned.
- Pimelate [extracellular space] <-> Pimelate [periplasm]. Pimelate diffusion extracellular to periplasm, no gene assigned.
- Pimelate [periplasm] <-> Pimelate [cytosol]. pimelate transport via diffusion, reversible, periplasmatic, no gene assigned.
- ATP [cytosol] + H2O [cytosol] + phosphate [periplasm] -> ADP [cytosol] + H+ [cytosol] + 2 phosphate [cytosol]. phosphate transport via ABC system, periplasmatic, no gene assigned.
- H+ [periplasm] + phosphate [periplasm] -> H+ [cytosol] + phosphate [cytosol]. PIt6b irreversible, periplasmatic, no gene assigned.
- 3 Sodium [periplasm] + phosphate [periplasm] -> 3 Sodium [cytosol] + phosphate [cytosol]. PIt7ir, periplasmatic, no gene assigned.
- phosphate [extracellular space] <-> phosphate [periplasm]. hydrogenphosphate diffusion extracellular to periplasm, no gene assigned.
- (R)-Pantothenate [extracellular space] <-> (R)-Pantothenate [periplasm]. (R)-Pantothenate diffusion extracellular to periplasm, no gene assigned.
- Sodium [periplasm] + (R)-Pantothenate [periplasm] -> Sodium [cytosol] + (R)-Pantothenate [cytosol]. Pantothenate sodium symporter, periplasmatic, no gene assigned.
- H+ [cytosol] + Propionate [cytosol] <-> H+ [periplasm] + Propionate [periplasm]. Propionate transport via proton symport reversible, periplasmatic, no gene assigned.
- Propionate [extracellular space] <-> Propionate [periplasm]. propionate diffusion extracellular to periplasm, no gene assigned.
- Diphosphate [cytosol] -> Diphosphate [periplasm]. Diphosphate exporter, periplasmatic, no gene assigned.
- Diphosphate [extracellular space] <-> Diphosphate [periplasm]. Diphosphate diffusion extracellular to periplasm, no gene assigned.
- Phenylpropanoate [extracellular space] <-> Phenylpropanoate [periplasm]. Phenylpropanoate diffusion extracellular to periplasm, no gene assigned.
- H+ [periplasm] + Phenylpropanoate [periplasm] <-> H+ [cytosol] + Phenylpropanoate [cytosol]. 3-phenylpropionate transport via proton symport, reversible, periplasmatic, no gene assigned.
- Probenecid Acyl Beta-D-Glucuronide [extracellular space] <-> Probenecid Acyl Beta-D-Glucuronide [periplasm]. Probenecid Acyl Beta-D-Glucuronide diffusion extracellular to periplasm, no gene assigned.
- H+ [periplasm] + Probenecid Acyl Beta-D-Glucuronide [periplasm] -> H+ [cytosol] + Probenecid Acyl Beta-D-Glucuronide [cytosol]. Glucuronate transport in via proton symport Probenecid Acyl Beta-D-Glucuronide, periplasmatic, no gene assigned.
- Probenecid [cytosol] -> Probenecid [periplasm]. beta-glucuronidase reaction product export Probenecid, periplasmatic, no gene assigned.
- Probenecid [extracellular space] <-> Probenecid [periplasm]. Probenecid diffusion extracellular to periplasm, no gene assigned.
- Prontosil Glucuronide [extracellular space] <-> Prontosil Glucuronide [periplasm]. Prontosil Glucuronide diffusion extracellular to periplasm, no gene assigned.
- H+ [periplasm] + Prontosil Glucuronide [periplasm] -> H+ [cytosol] + Prontosil Glucuronide [cytosol]. Glucuronate transport in via proton symport Prontosil Glucuronide, periplasmatic, no gene assigned.
- Prontosil [cytosol] -> Prontosil [periplasm]. beta-glucuronidase reaction product export Prontosil, periplasmatic, no gene assigned.
- Prontosil [extracellular space] <-> Prontosil [periplasm]. Prontosil diffusion extracellular to periplasm, no gene assigned.
- Propranolol Glucuronide [extracellular space] <-> Propranolol Glucuronide [periplasm]. Propranolol Glucuronide diffusion extracellular to periplasm, no gene assigned.
- H+ [periplasm] + Propranolol Glucuronide [periplasm] -> H+ [cytosol] + Propranolol Glucuronide [cytosol]. Glucuronate transport in via proton symport Propranolol Glucuronide, periplasmatic, no gene assigned.
- Propranolol [cytosol] -> Propranolol [periplasm]. beta-glucuronidase reaction product export Propranolol, periplasmatic, no gene assigned.
- Propranolol [extracellular space] <-> Propranolol [periplasm]. Propranolol diffusion extracellular to periplasm, no gene assigned.
- L-proline [extracellular space] <-> L-proline [periplasm]. L-proline diffusion extracellular to periplasm, no gene assigned.
- L-proline [periplasm] <-> L-proline [cytosol]. Transport of Proline via Pat4, periplasmatic, no gene assigned.
- ATP [cytosol] + H2O [cytosol] + L-proline [periplasm] -> ADP [cytosol] + H+ [cytosol] + phosphate [cytosol] + L-proline [cytosol]. L-proline transport via ABC system, periplasmatic, no gene assigned.
- H+ [periplasm] + L-proline [periplasm] -> H+ [cytosol] + L-proline [cytosol]. L proline transport in via proton symport, periplasmatic, no gene assigned.
- Sodium [periplasm] + L-proline [periplasm] -> Sodium [cytosol] + L-proline [cytosol]. Na+/Proline-L Symporter, periplasmatic, no gene assigned.
- Paroxetine Mii Glucuronide [extracellular space] <-> Paroxetine Mii Glucuronide [periplasm]. Paroxetine Mii Glucuronide diffusion extracellular to periplasm, no gene assigned.
- H+ [periplasm] + Paroxetine Mii Glucuronide [periplasm] -> H+ [cytosol] + Paroxetine Mii Glucuronide [cytosol]. Glucuronate transport in via proton symport Paroxetine Mii Glucuronide, periplasmatic, no gene assigned.
- Paroxetine Mii [cytosol] -> Paroxetine Mii [periplasm]. beta-glucuronidase reaction product export Paroxetine Mii, periplasmatic, no gene assigned.
- Paroxetine Mii [extracellular space] <-> Paroxetine Mii [periplasm]. Paroxetine Mii diffusion extracellular to periplasm, no gene assigned.
- Paroxetine Mi Glucuronide [extracellular space] <-> Paroxetine Mi Glucuronide [periplasm]. Paroxetine Mi Glucuronide diffusion extracellular to periplasm, no gene assigned.
- H+ [periplasm] + Paroxetine Mi Glucuronide [periplasm] -> H+ [cytosol] + Paroxetine Mi Glucuronide [cytosol]. Glucuronate transport in via proton symport Paroxetine Mi Glucuronide, periplasmatic, no gene assigned.
- Paroxetine Mi [cytosol] -> Paroxetine Mi [periplasm]. beta-glucuronidase reaction product export Paroxetine Mi, periplasmatic, no gene assigned.
- Paroxetine Mi [extracellular space] <-> Paroxetine Mi [periplasm]. Paroxetine Mi diffusion extracellular to periplasm, no gene assigned.
- pitavastatin-glucuronide [extracellular space] <-> pitavastatin-glucuronide [periplasm]. pitavastatin-glucuronide diffusion extracellular to periplasm, no gene assigned.
- H+ [periplasm] + pitavastatin-glucuronide [periplasm] -> H+ [cytosol] + pitavastatin-glucuronide [cytosol]. Glucuronate transport in via proton symport pitavastatin-glucuronide, periplasmatic, no gene assigned.
- pitavastatin [cytosol] -> pitavastatin [periplasm]. beta-glucuronidase reaction product export pitavastatin, periplasmatic, no gene assigned.
- pitavastatin [extracellular space] <-> pitavastatin [periplasm]. pitavastatin diffusion extracellular to periplasm, no gene assigned.
- pravastatin glucuronide [extracellular space] <-> pravastatin glucuronide [periplasm]. pravastatin glucuronide diffusion extracellular to periplasm, no gene assigned.
- H+ [periplasm] + pravastatin glucuronide [periplasm] -> H+ [cytosol] + pravastatin glucuronide [cytosol]. Glucuronate transport in via proton symport pravastatin glucuronide, periplasmatic, no gene assigned.
- pravastatin [cytosol] -> pravastatin [periplasm]. beta-glucuronidase reaction product export pravastatin, periplasmatic, no gene assigned.
- pravastatin [extracellular space] <-> pravastatin [periplasm]. pravastatin diffusion extracellular to periplasm, no gene assigned.
- Pyridoxamine [extracellular space] <-> Pyridoxamine [periplasm]. Pyridoxamine diffusion extracellular to periplasm, no gene assigned.
- ATP [cytosol] + H2O [cytosol] + Pyridoxamine [periplasm] -> ADP [cytosol] + H+ [cytosol] + phosphate [cytosol] + Pyridoxamine [cytosol]. Pyridoxamine transport via ECF transporter, periplasmatic, no gene assigned.
- Pyridoxine [extracellular space] <-> Pyridoxine [periplasm]. Pyridoxine diffusion extracellular to periplasm, no gene assigned.
- ATP [cytosol] + H2O [cytosol] + Pyridoxine [periplasm] -> ADP [cytosol] + H+ [cytosol] + phosphate [cytosol] + Pyridoxine [cytosol]. Pyridoxine transport via ECF transporter, periplasmatic, no gene assigned.
- Pyridoxal [extracellular space] <-> Pyridoxal [periplasm]. Pyridoxal diffusion extracellular to periplasm, no gene assigned.
- ATP [cytosol] + H2O [cytosol] + Pyridoxal [periplasm] -> ADP [cytosol] + H+ [cytosol] + phosphate [cytosol] + Pyridoxal [cytosol]. Pyridoxal transport via ECF transporter, periplasmatic, no gene assigned.
- Lactam N-Glucuronide Of R406 [extracellular space] <-> Lactam N-Glucuronide Of R406 [periplasm]. Lactam N-Glucuronide Of R406 diffusion extracellular to periplasm, no gene assigned.
- H+ [periplasm] + Lactam N-Glucuronide Of R406 [periplasm] -> H+ [cytosol] + Lactam N-Glucuronide Of R406 [cytosol]. Glucuronate transport in via proton symport Lactam N-Glucuronide Of R406, periplasmatic, no gene assigned.
- R406 [cytosol] -> R406 [periplasm]. beta-glucuronidase reaction product export R406, periplasmatic, no gene assigned.
- R406 [extracellular space] <-> R406 [periplasm]. R406 diffusion extracellular to periplasm, no gene assigned.
- Glucuronide R529 [extracellular space] <-> Glucuronide R529 [periplasm]. Glucuronide R529 diffusion extracellular to periplasm, no gene assigned.
- H+ [periplasm] + Glucuronide R529 [periplasm] -> H+ [cytosol] + Glucuronide R529 [cytosol]. Glucuronate transport in via proton symport Glucuronide R529, periplasmatic, no gene assigned.
- R529 [cytosol] -> R529 [periplasm]. beta-glucuronidase reaction product export R529, periplasmatic, no gene assigned.
- R529 [extracellular space] <-> R529 [periplasm]. R529 diffusion extracellular to periplasm, no gene assigned.
- R788 (Fostamatinib) [extracellular space] <-> R788 (Fostamatinib) [periplasm]. R788 (Fostamatinib) diffusion extracellular to periplasm, no gene assigned.
- regorafenib-N-ß-glucuronide [extracellular space] <-> regorafenib-N-ß-glucuronide [periplasm]. regorafenib-N-?î?Ö-glucuronide diffusion extracellular to periplasm, no gene assigned.
- H+ [periplasm] + regorafenib-N-ß-glucuronide [periplasm] -> H+ [cytosol] + regorafenib-N-ß-glucuronide [cytosol]. Glucuronate transport in via proton symport regorafenib-glucuronide, periplasmatic, no gene assigned.
- Regorafenib [cytosol] -> Regorafenib [periplasm]. beta-glucuronidase reaction product export regorafenib, periplasmatic, no gene assigned.
- Regorafenib [extracellular space] <-> Regorafenib [periplasm]. Regorafenib diffusion extracellular to periplasm, no gene assigned.
- Repaglinide Acyl-Beta-D-Glucuronide [extracellular space] <-> Repaglinide Acyl-Beta-D-Glucuronide [periplasm]. Repaglinide Acyl-Beta-D-Glucuronide diffusion extracellular to periplasm, no gene assigned.
- H+ [periplasm] + Repaglinide Acyl-Beta-D-Glucuronide [periplasm] -> H+ [cytosol] + Repaglinide Acyl-Beta-D-Glucuronide [cytosol]. Glucuronate transport in via proton symport Repaglinide Acyl-Beta-D-Glucuronide, periplasmatic, no gene assigned.
- Repaglinide [cytosol] -> Repaglinide [periplasm]. beta-glucuronidase reaction product export Repaglinide, periplasmatic, no gene assigned.
- Repaglinide [extracellular space] <-> Repaglinide [periplasm]. Repaglinide diffusion extracellular to periplasm, no gene assigned.
- Riboflavin [extracellular space] <-> Riboflavin [periplasm]. Riboflavin diffusion extracellular to periplasm, no gene assigned.
- H+ [periplasm] + Riboflavin [periplasm] <-> H+ [cytosol] + Riboflavin [cytosol]. riboflavin transport in via proton symport reversible, periplasmatic, no gene assigned.
- D-ribose [extracellular space] <-> D-ribose [periplasm]. D-ribose diffusion extracellular to periplasm, no gene assigned.
- ATP [cytosol] + H2O [cytosol] + D-ribose [periplasm] -> ADP [cytosol] + H+ [cytosol] + phosphate [cytosol] + D-ribose [cytosol]. D-ribose transport via ABC system, periplasmatic (EC 3.6.3.17), no gene assigned.
- ATP [cytosol] + H2O [cytosol] + D-ribose [cytosol] -> ADP [cytosol] + H+ [cytosol] + phosphate [cytosol] + D-ribose [periplasm]. D-ribose transport out via ABC system, periplasmatic, no gene assigned.
- L-Rhamnose [extracellular space] <-> L-Rhamnose [periplasm]. L-Rhamnose diffusion extracellular to periplasm, no gene assigned.
- H+ [periplasm] + L-Rhamnose [periplasm] <-> H+ [cytosol] + L-Rhamnose [cytosol]. L-rhamnose transport via proton symport, periplasmatic, no gene assigned.
- SKF 104557 Carbamyl Glucuronide [extracellular space] <-> SKF 104557 Carbamyl Glucuronide [periplasm]. SKF 104557 Carbamyl Glucuronide diffusion extracellular to periplasm, no gene assigned.
- H+ [periplasm] + SKF 104557 Carbamyl Glucuronide [periplasm] -> H+ [cytosol] + SKF 104557 Carbamyl Glucuronide [cytosol]. Glucuronate transport in via proton symport SKF 104557 Carbamyl Glucuronide, periplasmatic, no gene assigned.
- SKF 104557 (N-Despropyl Ropinirole) [cytosol] -> SKF 104557 (N-Despropyl Ropinirole) [periplasm]. beta-glucuronidase reaction product export SKF 104557  (N-Despropyl Ropinirole), periplasmatic, no gene assigned.
- SKF 104557 (N-Despropyl Ropinirole) [extracellular space] <-> SKF 104557 (N-Despropyl Ropinirole) [periplasm]. SKF 104557  (N-Despropyl Ropinirole) diffusion extracellular to periplasm, no gene assigned.
- SKF 96990 Glucuronide [extracellular space] <-> SKF 96990 Glucuronide [periplasm]. SKF 96990 Glucuronide diffusion extracellular to periplasm, no gene assigned.
- H+ [periplasm] + SKF 96990 Glucuronide [periplasm] -> H+ [cytosol] + SKF 96990 Glucuronide [cytosol]. Glucuronate transport in via proton symport SKF 96990 Glucuronide, periplasmatic, no gene assigned.
- SKF 96990 [cytosol] -> SKF 96990 [periplasm]. beta-glucuronidase reaction product export SKF 96990, periplasmatic, no gene assigned.
- SKF 96990 [extracellular space] <-> SKF 96990 [periplasm]. SKF 96990 diffusion extracellular to periplasm, no gene assigned.
- SKF 89124 Glucuronide [extracellular space] <-> SKF 89124 Glucuronide [periplasm]. SKF 89124 Glucuronide diffusion extracellular to periplasm, no gene assigned.
- H+ [periplasm] + SKF 89124 Glucuronide [periplasm] -> H+ [cytosol] + SKF 89124 Glucuronide [cytosol]. Glucuronate transport in via proton symport SKF 89124 Glucuronide, periplasmatic, no gene assigned.
- Hydroxy Ropinirole [cytosol] -> Hydroxy Ropinirole [periplasm]. beta-glucuronidase reaction product export Hydroxy Ropinirole, periplasmatic, no gene assigned.
- Hydroxy Ropinirole [extracellular space] <-> Hydroxy Ropinirole [periplasm]. Hydroxy Ropinirole diffusion extracellular to periplasm, no gene assigned.
- rosuvastatin-glucuronide [extracellular space] <-> rosuvastatin-glucuronide [periplasm]. rosuvastatin-glucuronide diffusion extracellular to periplasm, no gene assigned.
- H+ [periplasm] + rosuvastatin-glucuronide [periplasm] -> H+ [cytosol] + rosuvastatin-glucuronide [cytosol]. Glucuronate transport in via proton symport rosuvastatin-glucuronide, periplasmatic, no gene assigned.
- rosuvastatin [cytosol] -> rosuvastatin [periplasm]. beta-glucuronidase reaction product export rosuvastatin, periplasmatic, no gene assigned.
- rosuvastatin [extracellular space] <-> rosuvastatin [periplasm]. rosuvastatin diffusion extracellular to periplasm, no gene assigned.
- R-6-Hydroxywarfarin Glucuronate [extracellular space] <-> R-6-Hydroxywarfarin Glucuronate [periplasm]. R-6-Hydroxywarfarin Glucuronate diffusion extracellular to periplasm, no gene assigned.
- R-6-Hydroxywarfarin Glucuronate [periplasm] + H+ [periplasm] -> R-6-Hydroxywarfarin Glucuronate [cytosol] + H+ [cytosol]. Glucuronate transport in via proton symport R-6-Hydroxywarfarin Glucuronate, periplasmatic, no gene assigned.
- R-6-Hydroxywarfarin [cytosol] -> R-6-Hydroxywarfarin [periplasm]. beta-glucuronidase reaction product export R-6-Hydroxywarfarin, periplasmatic, no gene assigned.
- R-6-Hydroxywarfarin [extracellular space] <-> R-6-Hydroxywarfarin [periplasm]. R-6-Hydroxywarfarin diffusion extracellular to periplasm, no gene assigned.
- R-7-Hydroxy Warfarin Glucuronate [extracellular space] <-> R-7-Hydroxy Warfarin Glucuronate [periplasm]. R-7-Hydroxy Warfarin Glucuronate diffusion extracellular to periplasm, no gene assigned.
- R-7-Hydroxy Warfarin Glucuronate [periplasm] + H+ [periplasm] -> R-7-Hydroxy Warfarin Glucuronate [cytosol] + H+ [cytosol]. Glucuronate transport in via proton symport R-7-Hydroxy Warfarin Glucuronate, periplasmatic, no gene assigned.
- R-7-Hydroxywarfarin [cytosol] -> R-7-Hydroxywarfarin [periplasm]. beta-glucuronidase reaction product export R-7-Hydroxywarfarin, periplasmatic, no gene assigned.
- R-7-Hydroxywarfarin [extracellular space] <-> R-7-Hydroxywarfarin [periplasm]. R-7-Hydroxywarfarin diffusion extracellular to periplasm, no gene assigned.
- R-8-Hydroxywarfarin Glucuronate [extracellular space] <-> R-8-Hydroxywarfarin Glucuronate [periplasm]. R-8-Hydroxywarfarin Glucuronate diffusion extracellular to periplasm, no gene assigned.
- R-8-Hydroxywarfarin Glucuronate [periplasm] + H+ [periplasm] -> R-8-Hydroxywarfarin Glucuronate [cytosol] + H+ [cytosol]. Glucuronate transport in via proton symport R-8-Hydroxywarfarin Glucuronate, periplasmatic, no gene assigned.
- R-8-Hydroxywarfarin [cytosol] -> R-8-Hydroxywarfarin [periplasm]. beta-glucuronidase reaction product export R-8-Hydroxywarfarin, periplasmatic, no gene assigned.
- R-8-Hydroxywarfarin [extracellular space] <-> R-8-Hydroxywarfarin [periplasm]. R-8-Hydroxywarfarin diffusion extracellular to periplasm, no gene assigned.
- Salicin [extracellular space] <-> Salicin [periplasm]. Salicin diffusion extracellular to periplasm, no gene assigned.
- Phosphoenolpyruvate [cytosol] + Salicin [periplasm] -> Pyruvate [cytosol] + Salicin 6-phosphate [cytosol]. salicin transport via PEP:Pyr PTS, periplasmatic, no gene assigned.
- D-glucitol [extracellular space] <-> D-glucitol [periplasm]. D-glucitol diffusion extracellular to periplasm, no gene assigned.
- Phosphoenolpyruvate [cytosol] + D-glucitol [periplasm] -> Pyruvate [cytosol] + D-Sorbitol 6-phosphate [cytosol]. D sorbitol transport via PEPPyr PTS, periplasmatic, no gene assigned.
- Sb-611855 (Intermediate Of M3) [cytosol] -> Sb-611855 (Intermediate Of M3) [periplasm]. beta-glucuronidase reaction product export Sb-611855 (Intermediate Of M3), periplasmatic, no gene assigned.
- Sb-611855 (Intermediate Of M3) [extracellular space] <-> Sb-611855 (Intermediate Of M3) [periplasm]. Sb-611855 (Intermediate Of M3) diffusion extracellular to periplasm, no gene assigned.
- Sb_Y (Intermediate Of M4) [cytosol] -> Sb_Y (Intermediate Of M4) [periplasm]. beta-glucuronidase reaction product export Sb_Y (Intermediate Of M4), periplasmatic, no gene assigned.
- Sb_Y (Intermediate Of M4) [extracellular space] <-> Sb_Y (Intermediate Of M4) [periplasm]. Sb_Y (Intermediate Of M4) diffusion extracellular to periplasm, no gene assigned.
- SCH 488128 [extracellular space] <-> SCH 488128 [periplasm]. SCH 488128 diffusion extracellular to periplasm, no gene assigned.
- H+ [periplasm] + SCH 488128 [periplasm] -> H+ [cytosol] + SCH 488128 [cytosol]. Glucuronate transport in via proton symport SCH 488128, periplasmatic, no gene assigned.

Subsystem: Transport, periplasmatic